# Nucleotide metabolism - Billgrantia antri
KEGG pathway hsv01232
Organism: Billgrantia antri (Prokaryotes > Bacteria > other Gammaproteobacteria > Billgrantia)
Derived from the reference map by orthology, which does not show that the pathway is active here.
Class: Pathway map

[Deoxyribonucleotide biosynthesis, ADP/GDP/CDP/UDP => dATP/dGTP/dCTP/dUTP (module M00053, complete in this genome)]
(1) ADP => dADP. dADP + Thioredoxin disulfide + H2O <=> Thioredoxin + ADP (R02017, EC 1.17.4.1). Catalysed by ribonucleoside-diphosphate reductase alpha chain: HNO53_00730, HNO53_18310; ribonucleoside-diphosphate reductase beta chain: HNO53_18315.
(2) dADP <=> dATP. ATP + dADP <=> ADP + dATP (R01137, EC 2.7.4.6). Catalysed by nucleoside-diphosphate kinase: ndk (HNO53_17980).
(3) New starting compound: GDP => dGDP. dGDP + Thioredoxin disulfide + H2O <=> GDP + Thioredoxin (R02019, EC 1.17.4.1). Catalysed by ribonucleoside-diphosphate reductase alpha chain: HNO53_00730, HNO53_18310; ribonucleoside-diphosphate reductase beta chain: HNO53_18315.
(4) dGDP <=> dGTP. ATP + dGDP <=> ADP + dGTP (R01857, EC 2.7.4.6). Catalysed by nucleoside-diphosphate kinase: ndk.
(5) New starting compound: CDP => dCDP. dCDP + Thioredoxin disulfide + H2O <=> Thioredoxin + CDP (R02024, EC 1.17.4.1). Catalysed by ribonucleoside-diphosphate reductase alpha chain: HNO53_00730, HNO53_18310; ribonucleoside-diphosphate reductase beta chain: HNO53_18315.
(6) dCDP <=> dCTP. ATP + dCDP <=> ADP + dCTP (R02326, EC 2.7.4.6). Catalysed by nucleoside-diphosphate kinase: ndk.
(7) New starting compound: UDP <=> dUDP. dUDP + Thioredoxin disulfide + H2O <=> Thioredoxin + UDP (R02018, EC 1.17.4.1). Catalysed by ribonucleoside-diphosphate reductase alpha chain: HNO53_00730, HNO53_18310; ribonucleoside-diphosphate reductase beta chain: HNO53_18315.
(8) dUDP <=> dUTP. ATP + dUDP <=> ADP + dUTP (R02331, EC 2.7.4.6). Catalysed by nucleoside-diphosphate kinase: ndk.

[Pyrimidine deoxyribonucleotide biosynthesis, UDP => dTTP (module M00938, complete in this genome)]
(1) UDP <=> dUDP. Reaction R02018 (HNO53_00730, HNO53_18310, HNO53_18315), as in step 7 of module M00053.
(2) dUDP <=> dUTP. Reaction R02331 (ndk), as in step 8 of module M00053.
(3) dUTP => dUMP. dUTP + H2O <=> dUMP + Diphosphate (R02100, EC 3.6.1.23). Catalysed by dUTP diphosphatase: dut (HNO53_02270).
(4) dUMP => dTMP. dUMP + 5,10-Methylenetetrahydrofolate <=> Dihydrofolate + dTMP (R02101, EC 2.1.1.45). Catalysed by thymidylate synthase: HNO53_15550.
(5) dTMP => dTDP. ATP + dTMP <=> ADP + dTDP (R02094, EC 2.7.4.9). Catalysed by dTMP kinase: HNO53_08300.
(6) dTDP <=> dTTP. ATP + dTDP <=> ADP + dTTP (R02093, EC 2.7.4.6). Catalysed by nucleoside-diphosphate kinase: ndk.

[Guanine ribonucleotide biosynthesis, IMP => GDP,GTP (module M00050, complete in this genome)]
(1) IMP => Xanthosine 5'-phosphate. IMP + NAD+ + H2O <=> Xanthosine 5'-phosphate + NADH + H+ (R01130, EC 1.1.1.205). Catalysed by IMP dehydrogenase: guaB (HNO53_02970).
(2) Xanthosine 5'-phosphate => GMP. ATP + Xanthosine 5'-phosphate + Ammonia <=> AMP + Diphosphate + GMP (R01230, EC 6.3.5.2). Catalysed by GMP synthase (glutamine-hydrolysing): guaA (HNO53_02975), HNO53_08760. Alternatively: ATP + Xanthosine 5'-phosphate + L-Glutamine + H2O <=> AMP + Diphosphate + GMP + L-Glutamate (R01231, EC 6.3.5.2). Catalysed by GMP synthase (glutamine-hydrolysing): guaA, HNO53_08760.
(3) GMP <=> GDP. ATP + GMP <=> ADP + GDP (R00332, EC 2.7.4.8). Catalysed by guanylate kinase: gmk (HNO53_21055).
(4) GDP <=> GTP. ATP + GDP <=> ADP + GTP (R00330, EC 2.7.4.6). Catalysed by nucleoside-diphosphate kinase: ndk.

[Pyrimidine ribonucleotide biosynthesis, UMP => UDP/UTP,CDP/CTP (module M00052, complete in this genome)]
(1) UMP <=> UDP. ATP + UMP <=> ADP + UDP (R00158, EC 2.7.4.22). Catalysed by uridylate kinase: pyrH (HNO53_02405).
(2) UDP <=> UTP. ATP + UDP <=> ADP + UTP (R00156, EC 2.7.4.6). Catalysed by nucleoside-diphosphate kinase: ndk.
(3) UTP => CTP. ATP + UTP + Ammonia <=> ADP + Orthophosphate + CTP (R00571, EC 6.3.4.2). Catalysed by CTP synthase: HNO53_02680. Alternatively: ATP + UTP + L-Glutamine + H2O <=> ADP + Orthophosphate + CTP + L-Glutamate (R00573, EC 6.3.4.2). Catalysed by CTP synthase: HNO53_02680.
(4) CTP <=> CDP. ATP + CDP <=> ADP + CTP (R00570, EC 2.7.4.6). Catalysed by nucleoside-diphosphate kinase: ndk.

[Adenine ribonucleotide degradation, AMP => Urate (module M00958, complete in this genome)]
(1) AMP => IMP. Reaction R00181. No gene is listed for this step.
(2) IMP => Inosine. IMP + H2O <=> Inosine + Orthophosphate (R01126, EC 3.1.3.5, 3.1.3.-). Catalysed by 5'-nucleotidase: HNO53_17280; 5'/3'-nucleotidase: surE (HNO53_15990); GMP/IMP 5'-nucleotidase: yrfG (HNO53_15730).
(3) From the substrate of step 1: AMP => Adenosine. AMP + H2O <=> Adenosine + Orthophosphate (R00183, EC 3.1.3.5). Catalysed by 5'-nucleotidase: HNO53_17280; 5'/3'-nucleotidase: surE.
(4) Adenosine => Inosine. Adenosine + H2O <=> Inosine + Ammonia (R01560, EC 3.5.4.4). Catalysed by purine-nucleoside/S-methyl-5'-thioadenosine phosphorylase / adenosine deaminase: pgeF (HNO53_18810).
(5) Inosine <=> Hypoxanthine. Inosine + Orthophosphate <=> Hypoxanthine + alpha-D-Ribose 1-phosphate (R01863, EC 2.4.2.1). Catalysed by purine-nucleoside phosphorylase: deoD (HNO53_00855); purine-nucleoside/S-methyl-5'-thioadenosine phosphorylase / adenosine deaminase: pgeF.
(6) Hypoxanthine => Xanthine. Hypoxanthine + NAD+ + H2O <=> Xanthine + NADH + H+ (R01768, EC 1.17.1.4). Catalysed by xanthine dehydrogenase small subunit: xdhA (HNO53_11020); xanthine dehydrogenase large subunit: xdhB (HNO53_11025).
(7) Xanthine => Urate. Xanthine + NAD+ + H2O <=> Urate + NADH + H+ (R02103, EC 1.17.1.4). Catalysed by xanthine dehydrogenase small subunit: xdhA; xanthine dehydrogenase large subunit: xdhB.

[Adenine ribonucleotide biosynthesis, IMP => ADP,ATP (module M00049, complete in this genome)]
(1) IMP => N6-(1,2-Dicarboxyethyl)-AMP. GTP + IMP + L-Aspartate <=> GDP + Orthophosphate + N6-(1,2-Dicarboxyethyl)-AMP (R01135, EC 6.3.4.4). Catalysed by adenylosuccinate synthase: HNO53_15230.
(2) N6-(1,2-Dicarboxyethyl)-AMP => AMP. N6-(1,2-Dicarboxyethyl)-AMP <=> Fumarate + AMP (R01083, EC 4.3.2.2). Catalysed by adenylosuccinate lyase: purB (HNO53_07450).
(3) AMP <=> ADP. ATP + AMP <=> 2 ADP (R00127, EC 2.7.4.3). Catalysed by adenylate kinase: adk (HNO53_04270).
(4) ADP <=> ATP. ATP + NDP <=> ADP + Nucleoside triphosphate (R00331, EC 2.7.4.6). Catalysed by nucleoside-diphosphate kinase: ndk.

[Guanine ribonucleotide degradation, GMP => Urate (module M00959, complete in this genome)]
(1) GMP => Guanosine. GMP + H2O <=> Guanosine + Orthophosphate (R01227, EC 3.1.3.5, 3.1.3.-). Catalysed by 5'-nucleotidase: HNO53_17280; 5'/3'-nucleotidase: surE; GMP/IMP 5'-nucleotidase: yrfG.
(2) Guanosine <=> Guanine. Guanosine + Orthophosphate <=> Guanine + alpha-D-Ribose 1-phosphate (R02147, EC 2.4.2.1). Catalysed by purine-nucleoside phosphorylase: deoD; purine-nucleoside/S-methyl-5'-thioadenosine phosphorylase / adenosine deaminase: pgeF.
(3) Guanine => Xanthine. Guanine + H2O <=> Xanthine + Ammonia (R01676, EC 3.5.4.3). Catalysed by guanine deaminase: guaD (HNO53_11035).
(4) Xanthine => Urate. Reaction R02103 (xdhA, xdhB), as in step 7 of module M00958.

[Further reactions]
AMP => Adenine. AMP + H2O <=> Adenine + D-Ribose 5-phosphate (R00182, EC 3.2.2.4). Catalysed by pyrimidine/purine-5'-nucleotide nucleosidase: HNO53_09725.
Adenine <=> AMP. AMP + Diphosphate <=> Adenine + 5-Phospho-alpha-D-ribose 1-diphosphate (R00190, EC 2.4.2.7). Catalysed by adenine phosphoribosyltransferase: HNO53_11445.
Adenine => Hypoxanthine. Adenine + H2O <=> Hypoxanthine + Ammonia (R01244, EC 3.5.4.2). Catalysed by adenine deaminase: HNO53_11090.
Hypoxanthine => IMP. IMP + Diphosphate <=> Hypoxanthine + 5-Phospho-alpha-D-ribose 1-diphosphate (R01132, EC 2.4.2.8). Catalysed by hypoxanthine phosphoribosyltransferase: HNO53_11345.
dGTP => Deoxyguanosine. dGTP + H2O <=> Deoxyguanosine + Triphosphate (R01856, EC 3.1.5.1). Catalysed by dGTPase: HNO53_01690.
dGMP => Deoxyguanosine. dGMP + H2O <=> Deoxyguanosine + Orthophosphate (R01968, EC 3.1.3.5). Catalysed by 5'-nucleotidase: HNO53_17280; 5'/3'-nucleotidase: surE.
Deoxyguanosine <=> Guanine. Deoxyguanosine + Orthophosphate <=> Guanine + 2-Deoxy-D-ribose 1-phosphate (R01969, EC 2.4.2.1). Catalysed by purine-nucleoside phosphorylase: deoD.
Guanine => GMP. GMP + Diphosphate <=> Guanine + 5-Phospho-alpha-D-ribose 1-diphosphate (R01229, EC 2.4.2.22, 2.4.2.8). Catalysed by hypoxanthine phosphoribosyltransferase: HNO53_11345; xanthine phosphoribosyltransferase: gpt (HNO53_11440).
dGMP <=> dGDP. ATP + dGMP <=> ADP + dGDP (R02090, EC 2.7.4.8). Catalysed by guanylate kinase: gmk.
CMP => Cytosine. CMP + H2O <=> Cytosine + D-Ribose 5-phosphate (R00510, EC 3.2.2.10). Catalysed by pyrimidine/purine-5'-nucleotide nucleosidase: HNO53_09725.
Cytosine => Uracil. Cytosine + H2O <=> Uracil + Ammonia (R00974, EC 3.5.4.1). Catalysed by cytosine/creatinine deaminase: HNO53_17480.
Uracil => UMP. UMP + Diphosphate <=> Uracil + 5-Phospho-alpha-D-ribose 1-diphosphate (R00966, EC 2.4.2.9). Catalysed by uracil phosphoribosyltransferase: upp (HNO53_11430).
UMP => Uridine. UMP + H2O <=> Uridine + Orthophosphate (R00963, EC 3.1.3.5). Catalysed by 5'-nucleotidase: HNO53_17280; 5'/3'-nucleotidase: surE.
UMP => Uracil. UMP + H2O <=> Uracil + D-Ribose 5-phosphate (R12955, EC 3.2.2.10). Catalysed by pyrimidine/purine-5'-nucleotide nucleosidase: HNO53_09725.
CMP => Cytidine. CMP + H2O <=> Cytidine + Orthophosphate (R00511, EC 3.1.3.5). Catalysed by 5'-nucleotidase: HNO53_17280; 5'/3'-nucleotidase: surE.
CMP <=> CDP. ATP + CMP <=> ADP + CDP (R00512, EC 2.7.4.25). Catalysed by CMP/dCMP kinase: cmk (HNO53_09120).
Cytidine => Uridine. Cytidine + H2O <=> Uridine + Ammonia (R01878, EC 3.5.4.5). Catalysed by cytidine deaminase: cdd (HNO53_00860).
dUMP => dUDP. ATP + dUMP <=> ADP + dUDP (R02098, EC 2.7.4.9). Catalysed by dTMP kinase: HNO53_08300.
dUMP => Deoxyuridine. dUMP + H2O <=> Deoxyuridine + Orthophosphate (R02102, EC 3.1.3.5). Catalysed by 5'-nucleotidase: HNO53_17280; 5'/3'-nucleotidase: surE.
dCMP => Deoxycytidine. dCMP + H2O <=> Deoxycytidine + Orthophosphate (R01664, EC 3.1.3.5). Catalysed by 5'-nucleotidase: HNO53_17280; 5'/3'-nucleotidase: surE.
dCMP <=> dCDP. ATP + dCMP <=> ADP + dCDP (R01665, EC 2.7.4.25). Catalysed by CMP/dCMP kinase: cmk.
Deoxycytidine => Deoxyuridine. Deoxycytidine + H2O <=> Deoxyuridine + Ammonia (R02485, EC 3.5.4.5). Catalysed by cytidine deaminase: cdd.
dCTP => dUTP. dCTP + H2O <=> dUTP + Ammonia (R02325, EC 3.5.4.13). Catalysed by dCTP deaminase: HNO53_11565.
dTMP => Thymidine. dTMP + H2O <=> Thymidine + Orthophosphate (R01569, EC 3.1.3.5). Catalysed by 5'-nucleotidase: HNO53_17280; 5'/3'-nucleotidase: surE.
dTMP => Thymine. dTMP + H2O <=> Thymine + 2-Deoxy-D-ribose 1-phosphate (R12956, EC 3.2.2.10). Catalysed by pyrimidine/purine-5'-nucleotide nucleosidase: HNO53_09725.
Thymidine <=> Thymine. Thymidine + Orthophosphate <=> Thymine + 2-Deoxy-D-ribose 1-phosphate (R01570, EC 2.4.2.4). Catalysed by thymidine phosphorylase: deoA (HNO53_00845), HNO53_14650.
dTTP => dTMP. dTTP + H2O <=> dTMP + Diphosphate (R11323, EC 3.6.1.9, 3.6.1.-). Catalysed by nucleoside triphosphate diphosphatase: mazG (HNO53_08590); nucleoside triphosphate pyrophosphatase: maf (HNO53_13940).
Adenosine <=> Adenine. Adenosine + Orthophosphate <=> Adenine + alpha-D-Ribose 1-phosphate (R01561, EC 2.4.2.1). Catalysed by purine-nucleoside phosphorylase: deoD; purine-nucleoside/S-methyl-5'-thioadenosine phosphorylase / adenosine deaminase: pgeF.
Xanthine => Xanthosine 5'-phosphate. Xanthosine 5'-phosphate + Diphosphate <=> Xanthine + 5-Phospho-alpha-D-ribose 1-diphosphate (R02142, EC 2.4.2.22, 2.4.2.8). Catalysed by hypoxanthine phosphoribosyltransferase: HNO53_11345; xanthine phosphoribosyltransferase: gpt.
Xanthosine 5'-phosphate => Xanthosine. Xanthosine 5'-phosphate + H2O <=> Xanthosine + Orthophosphate (R02719, EC 3.1.3.5). Catalysed by 5'-nucleotidase: HNO53_17280; 5'/3'-nucleotidase: surE.
Xanthosine <=> Xanthine. Xanthosine + Orthophosphate <=> Xanthine + alpha-D-Ribose 1-phosphate (R02297, EC 2.4.2.1). Catalysed by purine-nucleoside phosphorylase: deoD.
ATP => AMP. ATP + H2O <=> AMP + Diphosphate (R00087, EC 3.6.1.9). Catalysed by nucleoside triphosphate diphosphatase: mazG.
ATP => dATP. ATP + Formate <=> dATP + CO2 + H2O (R11634, EC 1.1.98.6). Catalysed by ribonucleoside-triphosphate reductase (formate): HNO53_00880.
GTP => GMP. GTP + H2O <=> GMP + Diphosphate (R00426, EC 3.6.1.9). Catalysed by nucleoside triphosphate diphosphatase: mazG.
GTP => dGTP. GTP + Formate <=> dGTP + CO2 + H2O (R11633, EC 1.1.98.6). Catalysed by ribonucleoside-triphosphate reductase (formate): HNO53_00880.
UTP => UMP. UTP + H2O <=> UMP + Diphosphate (R00662, EC 3.6.1.9, 3.6.1.-). Catalysed by nucleoside triphosphate diphosphatase: mazG; nucleoside triphosphate pyrophosphatase: maf.
UTP => dUTP. UTP + Formate <=> dUTP + CO2 + H2O (R11635, EC 1.1.98.6). Catalysed by ribonucleoside-triphosphate reductase (formate): HNO53_00880.
CTP => CMP. CTP + H2O <=> CMP + Diphosphate (R00515, EC 3.6.1.9, 3.6.1.-). Catalysed by nucleoside triphosphate diphosphatase: mazG; nucleoside triphosphate pyrophosphatase: maf.
CTP => dCTP. CTP + Formate <=> dCTP + CO2 + H2O (R11636, EC 1.1.98.6). Catalysed by ribonucleoside-triphosphate reductase (formate): HNO53_00880.
XTP => Xanthosine 5'-phosphate. XTP + H2O <=> Xanthosine 5'-phosphate + Diphosphate (R02720, EC 3.6.1.66). Catalysed by XTP/dITP diphosphohydrolase: rdgB (HNO53_21420).
dIDP <=> dITP. ATP + dIDP <=> ADP + dITP (R03530, EC 2.7.4.6). Catalysed by nucleoside-diphosphate kinase: ndk.
dITP => 2'-Deoxyinosine 5'-phosphate. dITP + H2O <=> 2'-Deoxyinosine 5'-phosphate + Diphosphate (R03531, EC 3.6.1.66). Catalysed by XTP/dITP diphosphohydrolase: rdgB.
2'-Deoxyinosine 5'-phosphate => Deoxyinosine. 2'-Deoxyinosine 5'-phosphate + H2O <=> Deoxyinosine + Orthophosphate (R12958, EC 3.1.3.5). Catalysed by 5'-nucleotidase: HNO53_17280; 5'/3'-nucleotidase: surE.
Deoxyinosine <=> Hypoxanthine. Deoxyinosine + Orthophosphate <=> Hypoxanthine + 2-Deoxy-D-ribose 1-phosphate (R02748, EC 2.4.2.1). Catalysed by purine-nucleoside phosphorylase: deoD.
IDP <=> ITP. ATP + IDP <=> ADP + ITP (R00722, EC 2.7.4.6). Catalysed by nucleoside-diphosphate kinase: ndk.
dAMP <=> dADP. ATP + dAMP <=> ADP + dADP (R01547, EC 2.7.4.3). Catalysed by adenylate kinase: adk.
dAMP => Deoxyadenosine. dAMP + H2O <=> Deoxyadenosine + Orthophosphate (R02088, EC 3.1.3.5). Catalysed by 5'-nucleotidase: HNO53_17280; 5'/3'-nucleotidase: surE.
Deoxyadenosine <=> Adenine. Deoxyadenosine + Orthophosphate <=> Adenine + 2-Deoxy-D-ribose 1-phosphate (R02557, EC 2.4.2.1). Catalysed by purine-nucleoside phosphorylase: deoD.

[Modules complete in this genome]
Adenine ribonucleotide biosynthesis, IMP => ADP,ATP (M00049)
Guanine ribonucleotide biosynthesis, IMP => GDP,GTP (M00050)
Pyrimidine ribonucleotide biosynthesis, UMP => UDP/UTP,CDP/CTP (M00052)
Deoxyribonucleotide biosynthesis, ADP/GDP/CDP/UDP => dATP/dGTP/dCTP/dUTP (M00053)
Pyrimidine deoxyribonucleotide biosynthesis, UDP => dTTP (M00938)
Guanine ribonucleotide degradation, GMP => Urate (M00959)
Adenine ribonucleotide degradation, AMP => Urate (M00958)
